pyruvate fermentation to ethanol I in an organism or community that the file does not name
Subsystem of filtered-Reactions.tbl (DriesClose/Validation-PaRMMoSaHN), a genome-scale metabolic model of an organism or community that the file does not name. It holds 21 reactions and 8 genes.

- Pyruvate + CoA => Acetyl-CoA + Formate in the cytosol. Acetyl-CoA:formate C-acetyltransferase (EC 2.3.1.54), encoded by KMAKEL_19000.
- NAD + CoA + Acetaldehyde <=> H+ + NADH + Acetyl-CoA in the cytosol. acetaldehyde:NAD+ oxidoreductase (CoA-acetylating) (EC 1.2.1.10), encoded by KMAKEL_11665.
- NAD + Ethanol <=> H+ + NADH + Acetaldehyde in the cytosol. Ethanol:NAD+ oxidoreductase (EC 1.1.1.1), encoded by KMAKEL_11665.
- NAD + Glycerol <=> H+ + NADH + D-Glyceraldehyde in the cytosol. Glycerol:NAD+ oxidoreductase (EC 1.1.1.1), encoded by KMAKEL_02950 or KMAKEL_11665 or KMAKEL_13125.
- NAD + CoA + Butanal <=> H+ + NADH + Butyryl-CoA in the cytosol. butanal:NAD+ oxidoreductase (CoA-acylating) (EC 1.2.1.57), encoded by KMAKEL_11665.
- NAD + Retinol <=> H+ + NADH + Retinal in the cytosol. Retinol:NAD+ oxidoreductase (EC 1.1.1.1), encoded by KMAKEL_11665.
- H+ + NADH + Propanal <=> NAD + Optal in the cytosol. Propane-1,3-diol:NAD+ 1-oxidoreductase (EC 1.1.1.1), encoded by KMAKEL_07150 or KMAKEL_11665 or KMAKEL_13690 or KMAKEL_18435 or KMAKEL_18440.
- NAD + 2-phenylethanol <=> H+ + NADH + alpha-Tolualdehyde in the cytosol. Phenylethylalcohol:NAD+ oxidoreductase (EC 1.1.1.1), encoded by KMAKEL_11665.
- NAD + Tyrosol <=> H+ + NADH + 4-Hydroxyphenylacetaldehyde in the cytosol. 4-Hydroxyphenylethanol:NAD+ oxidoreductase (EC 1.1.1.1), encoded by KMAKEL_11665.
- NAD + 5beta-Cholestane-3alpha,7alpha,26-triol <=> H+ + NADH + 3alpha,7alpha-Dihydroxy-5beta-cholestan-26-al in the cytosol. rxn03282 (EC 1.1.1.1), encoded by KMAKEL_11665.
- NAD + 3,4-Dihydroxyphenylethyleneglycol <=> H+ + NADH + 3,4-Dihydroxymandelaldehyde in the cytosol. 3,4-Dihydroxyphenylethyleneglycol:NAD+ oxidoreductase (EC 1.1.1.1), encoded by KMAKEL_11665.
- NAD + Isoamyl alcohol <=> H+ + NADH + 3-Methylbutanal in the cytosol. 3-Methylbutanol:NAD(P) oxidoreductase (EC 1.1.1.1), encoded by KMAKEL_11665.
- NAD + 1-Naphthalenemethanol <=> H+ + NADH + 1-Naphthaldehyde in the cytosol. 1-hydroxymethylnaphthalene:NAD+ oxidoreductase (EC 1.1.1.1), encoded by KMAKEL_11665.
- NAD + (2-Naphthyl)methanol <=> H+ + NADH + 2-Naphthaldehyde in the cytosol. (2-naphthyl)methanol:NAD+ oxidoreductase (EC 1.1.1.1), encoded by KMAKEL_11665.
- CoA + 2-Oxobutyrate => Formate + Propionyl-CoA in the cytosol. propanoyl-CoA:formate C-propanoyltransferase (EC 2.3.1.54), encoded by KMAKEL_19000.
- H+ + NADH + Chloral hydrate => H2O + NAD + Trichloroethanol in the cytosol. Trichloroethanol:NAD+ oxidoreductase (EC 1.1.1.1), encoded by KMAKEL_11665.
- H+ + NADH + Aldophosphamide <=> NAD + Alcophosphamide in the cytosol. alcophosphamide:NAD+ oxidoreductase (EC 1.1.1.1), encoded by KMAKEL_11665.
- NAD + 2-Phenyl-1,3-propanediol monocarbamate <=> H+ + NADH + 3-Carbamoyl-2-phenylpropionaldehyde in the cytosol. 2-phenyl-1,3-propanediol monocarbamate:NAD+ oxidoreductase (EC 1.1.1.1), encoded by KMAKEL_11665.
- NAD + 4-Hydroxy-5-phenyltetrahydro-1,3-oxazin-2-one <=> H+ + NADH + 5-Phenyl-1,3-oxazinane-2,4-dione in the cytosol. 4-hydroxy-5-phenyltetrahydro-1,3-oxazin-2-one:NAD+ oxidoreductase (EC 1.1.1.1), encoded by KMAKEL_11665.
- NAD + trans-3-Chloro-2-propene-1-ol <=> H+ + NADH + 3-Chloroallyl aldehyde in the cytosol. trans-3-Chloro-2-propene-1-ol:NAD+ oxidoreductase (EC 1.1.1.1), encoded by KMAKEL_11665.
- NAD + cis-3-Chloro-2-propene-1-ol <=> H+ + NADH + cis-3-Chloroallyl aldehyde in the cytosol. cis-3-Chloro-2-propene-1-ol:NAD+ oxidoreductase (EC 1.1.1.1), encoded by KMAKEL_11665.